Pathway: Pyruvate metabolism - Methanobacterium formicicum DSM1535
KEGG pathway mfi00620
Organism: Methanobacterium formicicum DSM1535 (Prokaryotes > Archaea > Methanobacteriota > Methanobacterium)
Genes are placed on KEGG's reference pathway by orthology. The organism may not use every step.
Only part of this genome's gene assignments is listed here.
Class: Metabolism > Carbohydrate metabolism

## Reactions
Pyruvate <=> Acetyl-CoA. 2 Reduced ferredoxin + Acetyl-CoA + CO2 + 2 H+ <=> 2 Oxidized ferredoxin + Pyruvate + CoA (R01196, EC 1.2.7.1, 1.2.7.11). Catalysed by pyruvate ferredoxin oxidoreductase alpha subunit: porA (DSM1535_0732); pyruvate ferredoxin oxidoreductase beta subunit: porB (DSM1535_0733); pyruvate ferredoxin oxidoreductase delta subunit: DSM1535_0731; pyruvate ferredoxin oxidoreductase gamma subunit: porC (DSM1535_0730); 2-oxoglutarate/2-oxoacid ferredoxin oxidoreductase subunit alpha: DSM1535_1558, korA (DSM1535_1597); 2-oxoglutarate/2-oxoacid ferredoxin oxidoreductase subunit beta: DSM1535_1559, korB (DSM1535_1598).
Enzyme N6-(dihydrolipoyl)lysine <=> Enzyme N6-(lipoyl)lysine. Enzyme N6-(dihydrolipoyl)lysine + NAD+ <=> Enzyme N6-(lipoyl)lysine + NADH + H+ (R07618, EC 1.8.1.4). Catalysed by dihydrolipoyl dehydrogenase: DSM1535_0195.
Oxaloacetate <=> (S)-Malate. (S)-Malate + NAD+ <=> Oxaloacetate + NADH + H+ (R00342, EC 1.1.1.37). Catalysed by malate dehydrogenase: mdh (DSM1535_0614).
Pyruvate <=> Phosphoenolpyruvate. ATP + Pyruvate + H2O <=> AMP + Phosphoenolpyruvate + Orthophosphate (R00199, EC 2.7.9.2). Catalysed by pyruvate, water dikinase: ppsA1 (DSM1535_0869), ppsA3 (DSM1535_2214).
Acetate <=> Acetyl-CoA. ATP + Acetate + CoA <=> ADP + Acetyl-CoA + Orthophosphate (R00229, EC 6.2.1.13). Catalysed by acetate---CoA ligase (ADP-forming): DSM1535_0359.
Acetate <=> Acetyl adenylate. ATP + Acetate <=> Diphosphate + Acetyl adenylate (R00316, EC 6.2.1.1). Catalysed by acetyl-CoA synthetase: acsA1 (DSM1535_0651), acsA3 (DSM1535_1328), Acsm5 (DSM1535_1554), acsA5 (DSM1535_1939).
Acetyl adenylate <=> Acetyl-CoA. Acetyl adenylate + CoA <=> AMP + Acetyl-CoA (R00236, EC 6.2.1.1). Catalysed by acetyl-CoA synthetase: acsA1, acsA3, Acsm5, acsA5.
Acetyl-CoA => Acetoacetyl-CoA. 2 Acetyl-CoA <=> CoA + Acetoacetyl-CoA (R00238, EC 2.3.1.9). Catalysed by acetyl-CoA C-acetyltransferase: DSM1535_2143.
Acetyl-CoA => (R)-2-Hydroxybutane-1,2,4-tricarboxylate. Acetyl-CoA + H2O + 2-Oxoglutarate <=> (R)-2-Hydroxybutane-1,2,4-tricarboxylate + CoA (R00271, EC 2.3.3.14). Catalysed by methanogen homocitrate synthase: aksA (DSM1535_0177).
(S)-Malate <=> Pyruvate. (S)-Malate + NAD+ <=> Pyruvate + CO2 + NADH + H+ (R00214, EC 1.1.1.38). Catalysed by malate dehydrogenase (oxaloacetate-decarboxylating): maeA (DSM1535_1291).
Pyruvate => Oxaloacetate. ATP + Pyruvate + HCO3- <=> ADP + Orthophosphate + Oxaloacetate (R00344, EC 6.4.1.1). Catalysed by pyruvate carboxylase subunit A: pycA (DSM1535_0337); pyruvate carboxylase subunit B: pycB (DSM1535_0852).
Acetyl-CoA => alpha-Isopropylmalate. alpha-Isopropylmalate + CoA <=> Acetyl-CoA + 3-Methyl-2-oxobutanoic acid + H2O (R01213, EC 2.3.3.13). Catalysed by 2-isopropylmalate synthase: leuA (DSM1535_1385).
(S)-Malate <=> Fumarate. (S)-Malate <=> Fumarate + H2O (R01082, EC 4.2.1.2). Catalysed by fumarate hydratase subunit alpha: DSM1535_0736, DSM1535_0792; fumarate hydratase subunit beta: DSM1535_0364, DSM1535_0867.
(R)-S-Lactoylglutathione => (R)-Lactate. (R)-S-Lactoylglutathione + H2O <=> Glutathione + (R)-Lactate (R01736, EC 3.1.2.6). Catalysed by hydroxyacylglutathione hydrolase: DSM1535_0818, DSM1535_1107.
(S)-Lactaldehyde => (S)-Lactate. (S)-Lactaldehyde + NAD+ + H2O <=> (S)-Lactate + NADH + H+ (R01446, EC 1.2.1.22). Catalysed by lactaldehyde dehydrogenase: DSM1535_0779.
(R)-S-Lactoylglutathione <=> Methylglyoxal. (R)-S-Lactoylglutathione <=> Glutathione + Methylglyoxal (R02530, EC 4.4.1.5). Catalysed by lactoylglutathione lyase: DSM1535_0357.

## Modules complete in this genome
Pyruvate oxidation, pyruvate => acetyl-CoA (M00307)
